Transport in an organism or community that the file does not name (part 1 of 2)
Subsystem of Model Exported from COBRA Toolbox (pwendering/COMMIT), a genome-scale metabolic model of an organism or community that the file does not name. It holds 278 reactions and 214 genes.
The model file names no subsystems; reactions are grouped by the subsystem or pathway that their identifiers have in BiGG, VMH, KEGG or MetaCyc, so a group may be only a fragment of its pathway.

1. MNXR94750_e
   2-Acyl-sn-glycero-3-phosphoethanolamine (n-C12:0) [extracellular space] => 2-Acyl-sn-glycero-3-phosphoethanolamine (n-C12:0) [cytosol]

2. MNXR94751_e
   2-Acyl-sn-glycero-3-phosphoethanolamine (n-C14:0) [extracellular space] => 2-Acyl-sn-glycero-3-phosphoethanolamine (n-C14:0) [cytosol]

3. MNXR94752_e
   2-Acyl-sn-glycero-3-phosphoethanolamine (n-C14:1) [extracellular space] => 2-Acyl-sn-glycero-3-phosphoethanolamine (n-C14:1) [cytosol]

4. MNXR94754_e
   2-Acyl-sn-glycero-3-phosphoethanolamine (n-C16:1) [extracellular space] => 2-Acyl-sn-glycero-3-phosphoethanolamine (n-C16:1) [cytosol]

5. MNXR94755_e
   2-Acyl-sn-glycero-3-phosphoethanolamine (n-C18:0) [extracellular space] => 2-Acyl-sn-glycero-3-phosphoethanolamine (n-C18:0) [cytosol]

6. MNXR94764_e
   2-Acyl-sn-glycero-3-phosphoglycerol (n-C12:0) [extracellular space] => 2-Acyl-sn-glycero-3-phosphoglycerol (n-C12:0) [cytosol]

7. MNXR94765_e
   2-Acyl-sn-glycero-3-phosphoglycerol (n-C14:0) [extracellular space] => 2-Acyl-sn-glycero-3-phosphoglycerol (n-C14:0) [cytosol]

8. MNXR94766_e
   2-Acyl-sn-glycero-3-phosphoglycerol (n-C14:1) [extracellular space] => 2-Acyl-sn-glycero-3-phosphoglycerol (n-C14:1) [cytosol]

9. MNXR94768_e
   2-Acyl-sn-glycero-3-phosphoglycerol (n-C16:1) [extracellular space] => 2-Acyl-sn-glycero-3-phosphoglycerol (n-C16:1) [cytosol]

10. MNXR94769_e
   2-Acyl-sn-glycero-3-phosphoglycerol (n-C18:0) [extracellular space] => 2-Acyl-sn-glycero-3-phosphoglycerol (n-C18:0) [cytosol]

11. MNXR94770_e
   2-Acyl-sn-glycero-3-phosphoglycerol (n-C18:1) [extracellular space] => 2-Acyl-sn-glycero-3-phosphoglycerol (n-C18:1) [cytosol]

12. MNXR96136_e
   ADP [cytosol] + Phosphate [cytosol] + 4 H+ [extracellular space] => 3 H+ [cytosol] + H2O [cytosol] + ATP [cytosol]
   Genes: Soil535|Soil535.peg.982

13. MNXR96353_e
   H+ [extracellular space] + Butyrate (n-C4:0) [extracellular space] <=> H+ [cytosol] + Butyrate (n-C4:0) [cytosol]
   Genes: Soil535|Soil535.peg.3549

14. MNXR96354_e
   Butyrate (n-C4:0) [extracellular space] + Sodium [extracellular space] => Butyrate (n-C4:0) [cytosol] + Sodium [cytosol]
   Genes: Soil535|Soil535.peg.3549

15. MNXR96656_e
   H2O [cytosol] + ATP [cytosol] + Cys-Gly [extracellular space] => H+ [cytosol] + Cys-Gly [cytosol] + ADP [cytosol] + Phosphate [cytosol]
   Genes: (Soil535|Soil535.peg.3156 and Soil535|Soil535.peg.3157 and Soil535|Soil535.peg.4061 and Soil535|Soil535.peg.4064) or (Soil535|Soil535.peg.3156 and Soil535|Soil535.peg.3157 and Soil535|Soil535.peg.4061 and Soil535|Soil535.peg.476)

16. MNXR96810_e
   CO2 [extracellular space] <=> CO2 [cytosol]
   Genes: none (spontaneous)

17. MNXR96905_e
   H2O [cytosol] + ATP [cytosol] + L-Carnitine [extracellular space] => H+ [cytosol] + L-Carnitine [cytosol] + ADP [cytosol] + Phosphate [cytosol]
   Genes: Soil535|Soil535.peg.281 or (Soil535|Soil535.peg.3206 and Soil535|Soil535.peg.3207 and Soil535|Soil535.peg.3208 and Soil535|Soil535.peg.3209)

18. MNXR96907_e
   H+ [extracellular space] + L-Carnitine [extracellular space] <=> H+ [cytosol] + L-Carnitine [cytosol]

19. MNXR96902_e
   H2O [cytosol] + ATP [cytosol] + D-Carnitine [extracellular space] => H+ [cytosol] + D-Carnitine [cytosol] + ADP [cytosol] + Phosphate [cytosol]
   Genes: Soil535|Soil535.peg.2382

20. MNXR96903_e
   H+ [extracellular space] + D-Carnitine [extracellular space] <=> H+ [cytosol] + D-Carnitine [cytosol]

21. MNXR97031_e
   2 H+ [cytosol] + Ubiquinol-8 [cytosol] + 0.5 O2 [cytosol] => H2O [cytosol] + Ubiquinone-8 [cytosol] + 2 H+ [extracellular space]
   Genes: Soil535|Soil535.peg.3201 and Soil535|Soil535.peg.3202

22. MNXR97044_e
   H+ [extracellular space] + Cytidine [extracellular space] <=> H+ [cytosol] + Cytidine [cytosol]

23. MNXR97045_e
   Sodium [extracellular space] + Cytidine [extracellular space] => Sodium [cytosol] + Cytidine [cytosol]

24. MNXR97974_e
   Ethanolamine [extracellular space] <=> Ethanolamine [cytosol]

25. MNXR97975_e
   H+ [extracellular space] + Ethanolamine [extracellular space] => H+ [cytosol] + Ethanolamine [cytosol]
   Genes: Soil535|Soil535.peg.1075

26. MNXR99144_e
   CoA [cytosol] + ATP [cytosol] + H+ [extracellular space] + Dodecanoate (n-C12:0) [extracellular space] => H+ [cytosol] + Diphosphate [cytosol] + AMP [cytosol] + Dodecanoyl-CoA (n-C12:0CoA) [cytosol]
   Genes: Soil535|Soil535.peg.2104 or Soil535|Soil535.peg.2590

27. MNXR99147_e
   CoA [cytosol] + ATP [cytosol] + H+ [extracellular space] + Tetradecanoate (n-C14:0) [extracellular space] => H+ [cytosol] + Diphosphate [cytosol] + AMP [cytosol] + Tetradecanoyl-CoA (n-C14:0CoA) [cytosol]
   Genes: Soil535|Soil535.peg.2104 or Soil535|Soil535.peg.2590

28. MNXR99149_e
   CoA [cytosol] + ATP [cytosol] + H+ [extracellular space] + Tetradecenoate (n-C14:1) [extracellular space] => H+ [cytosol] + Diphosphate [cytosol] + AMP [cytosol] + Tetradecenoyl-CoA (n-C14:1CoA) [cytosol]
   Genes: Soil535|Soil535.peg.2104 or Soil535|Soil535.peg.2590

29. MNXR99155_e
   CoA [cytosol] + ATP [cytosol] + H+ [extracellular space] + Hexadecanoate (n-C16:0) [extracellular space] => H+ [cytosol] + Diphosphate [cytosol] + AMP [cytosol] + Palmitoyl-CoA (n-C16:0CoA) [cytosol]
   Genes: Soil535|Soil535.peg.2104 or Soil535|Soil535.peg.2590

30. MNXR99158_e
   CoA [cytosol] + ATP [cytosol] + H+ [extracellular space] + Hexadecenoate (n-C16:1) [extracellular space] => H+ [cytosol] + Diphosphate [cytosol] + AMP [cytosol] + Hexadecenoyl-CoA (n-C16:1CoA) [cytosol]
   Genes: Soil535|Soil535.peg.2104 or Soil535|Soil535.peg.2590

31. MNXR99167_e
   CoA [cytosol] + ATP [cytosol] + H+ [extracellular space] + Octadecanoate (n-C18:0) [extracellular space] => H+ [cytosol] + Diphosphate [cytosol] + AMP [cytosol] + Stearoyl-CoA (n-C18:0CoA) [cytosol]
   Genes: Soil535|Soil535.peg.2104 or Soil535|Soil535.peg.2590

32. MNXR99173_e
   CoA [cytosol] + ATP [cytosol] + H+ [extracellular space] + Octadecenoate (n-C18:1) [extracellular space] => H+ [cytosol] + Diphosphate [cytosol] + AMP [cytosol] + Octadecenoyl-CoA (n-C18:1CoA) [cytosol]
   Genes: Soil535|Soil535.peg.2104 or Soil535|Soil535.peg.2590

33. MNXR99883_e
   H2O [cytosol] + ATP [cytosol] + Sn-Glycero-3-phosphoethanolamine [extracellular space] => H+ [cytosol] + Sn-Glycero-3-phosphoethanolamine [cytosol] + ADP [cytosol] + Phosphate [cytosol]
   Genes: Soil535|Soil535.peg.104 or (Soil535|Soil535.peg.103 and Soil535|Soil535.peg.104) or (Soil535|Soil535.peg.104 and Soil535|Soil535.peg.2886) or (Soil535|Soil535.peg.2373 and Soil535|Soil535.peg.2886) or (Soil535|Soil535.peg.103 and Soil535|Soil535.peg.104 and Soil535|Soil535.peg.2886)

34. MNXR100314_e
   H2O [cytosol] + ATP [cytosol] + Glycine betaine [extracellular space] => H+ [cytosol] + Glycine betaine [cytosol] + ADP [cytosol] + Phosphate [cytosol]
   Genes: Soil535|Soil535.peg.281 or (Soil535|Soil535.peg.3206 and Soil535|Soil535.peg.3207 and Soil535|Soil535.peg.3208 and Soil535|Soil535.peg.3209)

35. MNXR100315_e
   H+ [extracellular space] + Glycine betaine [extracellular space] <=> H+ [cytosol] + Glycine betaine [cytosol]

36. MNXR100320_e
   H2O [cytosol] + ATP [cytosol] + Glycerol 3-phosphate [extracellular space] => H+ [cytosol] + Glycerol 3-phosphate [cytosol] + ADP [cytosol] + Phosphate [cytosol]
   Genes: Soil535|Soil535.peg.3843 or (Soil535|Soil535.peg.104 and Soil535|Soil535.peg.2886) or (Soil535|Soil535.peg.1690 and Soil535|Soil535.peg.2454 and Soil535|Soil535.peg.41) or (Soil535|Soil535.peg.2886 and Soil535|Soil535.peg.3344 and Soil535|Soil535.peg.4189 and Soil535|Soil535.peg.4190)

37. MNXR100343_e_2
   Glycerol [extracellular space] => Glycerol [cytosol]
   Genes: Soil535|Soil535.peg.1385

38. MNXR98641_e
   H2O [extracellular space] <=> H2O [cytosol]
   Genes: Soil535|Soil535.peg.623 or Soil535|Soil535.peg.658 (can also be spontaneous)

39. MNXR100583_e
   H+ [extracellular space] + Hexadecanoate (n-C16:0) [extracellular space] => H+ [cytosol] + Hexadecanoate (n-C16:0) [cytosol]
   Genes: Soil535|Soil535.peg.123

40. MNXR101054_e
   H2O [cytosol] + ATP [cytosol] + L-Leucine [extracellular space] => H+ [cytosol] + L-Leucine [cytosol] + ADP [cytosol] + Phosphate [cytosol]
   Genes: (Soil535|Soil535.peg.1319 and Soil535|Soil535.peg.1320 and Soil535|Soil535.peg.2041) or (Soil535|Soil535.peg.1320 and Soil535|Soil535.peg.2041 and Soil535|Soil535.peg.4540) or (Soil535|Soil535.peg.1319 and Soil535|Soil535.peg.1320 and Soil535|Soil535.peg.1321 and Soil535|Soil535.peg.2041)

41. MNXR101055_e
   H+ [extracellular space] + L-Leucine [extracellular space] <=> H+ [cytosol] + L-Leucine [cytosol]

42. MNXR101278_e
   L-Lactate [cytosol] + H+ [extracellular space] => H+ [cytosol] + L-Lactate [extracellular space]
   Genes: Soil535|Soil535.peg.2824

43. MNXR101802_e
   H2O [cytosol] + Sodium [cytosol] + ATP [cytosol] => H+ [cytosol] + ADP [cytosol] + Phosphate [cytosol] + Sodium [extracellular space]
   Genes: Soil535|Soil535.peg.4181

44. MNXR101873_e
   4.5 H+ [cytosol] + NADH [cytosol] + Ubiquinone-8 [cytosol] => Ubiquinol-8 [cytosol] + NAD+ [cytosol] + 3.5 H+ [extracellular space]
   Genes: Soil535|Soil535.peg.2612

45. MNXR101875_e
   3.8 H+ [cytosol] + NADH [cytosol] + 2-Demethylmenaquinone 8 [cytosol] => 2-Demethylmenaquinol 8 [cytosol] + NAD+ [cytosol] + 2.8 H+ [extracellular space]
   Genes: Soil535|Soil535.peg.2612

46. MNXR101803_e
   Sodium [cytosol] + H+ [extracellular space] => H+ [cytosol] + Sodium [extracellular space]
   Genes: Soil535|Soil535.peg.3275 or Soil535|Soil535.peg.3701 or Soil535|Soil535.peg.65

47. MNXR101950_e
   Ammonium [extracellular space] <=> Ammonium [cytosol]
   Genes: Soil535|Soil535.peg.1632 (can also be spontaneous)

48. MNXR101991_e
   H2O [cytosol] + ATP [cytosol] + Nitrate [extracellular space] => H+ [cytosol] + Nitrate [cytosol] + ADP [cytosol] + Phosphate [cytosol]
   Genes: Soil535|Soil535.peg.354

49. MNXR138656_e
   4 H+ [cytosol] + Nitrate [cytosol] + 2 Ferrocytochrome C [cytosol] => Nitrite [cytosol] + H2O [cytosol] + 2 H+ [extracellular space] + 2 Ferricytochrome c C42H52FeN8O6S2 [cytosol]

50. MNXR101912_e
   Nitrite [cytosol] => Nitrite [extracellular space]
   Genes: Soil535|Soil535.peg.3638

51. MNXR101984_e
   H+ [extracellular space] + Nitrite [extracellular space] <=> H+ [cytosol] + Nitrite [cytosol]
   Genes: Soil535|Soil535.peg.3638

52. MNXR101995_e
   Nitrite [cytosol] + Nitrate [extracellular space] => Nitrate [cytosol] + Nitrite [extracellular space]
   Genes: Soil535|Soil535.peg.3638

53. MNXR102059_e
   2 H+ [cytosol] + Menaquinol 7 [cytosol] + Nitrate [cytosol] => Nitrite [cytosol] + Menaquinone 7 [cytosol] + H2O [cytosol] + 2 H+ [extracellular space]
   Genes: Soil535|Soil535.peg.3636 and Soil535|Soil535.peg.3637

54. MNXR101988_c
   2 H+ [cytosol] + Nitrate [cytosol] + Menaquinol 8 [cytosol] <=> Nitrite [cytosol] + H2O [cytosol] + Menaquinone 8 [cytosol] + 2 H+ [extracellular space]
   Genes: Soil535|Soil535.peg.3641 or Soil535|Soil535.peg.3636 or Soil535|Soil535.peg.3637

55. MNXR101874_e
   3 H+ [cytosol] + NADH [cytosol] + Menaquinone 8 [cytosol] => Menaquinol 8 [cytosol] + NAD+ [cytosol] + 2 H+ [extracellular space]
   Genes: Soil535|Soil535.peg.2612

56. MNXR97032_e
   2 H+ [cytosol] + Menaquinol 8 [cytosol] + 0.5 O2 [cytosol] => H2O [cytosol] + Menaquinone 8 [cytosol] + 2 H+ [extracellular space]
   Genes: Soil535|Soil535.peg.3201 and Soil535|Soil535.peg.3202

57. MNXR138201_e
   H+ [cytosol] + Menaquinol 8 [cytosol] + 2 Ferricytochrome c C42H52FeN8O6S2 [cytosol] => Menaquinone 8 [cytosol] + 3 H+ [extracellular space] + 2 Ferrocytochrome C [cytosol]
   Genes: Soil535|Soil535.peg.3712

58. MNXR138190_c
   6 H+ [cytosol] + 0.5 O2 [cytosol] + 2 Ferrocytochrome C [cytosol] <=> H2O [cytosol] + 4 H+ [extracellular space] + 2 Ferricytochrome c C42H52FeN8O6S2 [cytosol]
   Genes: Soil535|Soil535.peg.1382 and Soil535|Soil535.peg.1374 and Soil535|Soil535.peg.1375

59. MNXR96965_e
   2 H+ [cytosol] + Ubiquinol [cytosol] + 2 Ferricytochrome c C42H52FeN8O6S2 [cytosol] => Ubiquinone [cytosol] + 2 H+ [extracellular space] + 2 Ferrocytochrome c C42H53FeN8O6S2 [cytosol]
   Genes: Soil535|Soil535.peg.1379 and Soil535|Soil535.peg.1380 and Soil535|Soil535.peg.1381

60. MNXR104631_e
   Menaquinone 7 [cytosol] + FADH2 [cytosol] + 2 H+ [extracellular space] => 2 H+ [cytosol] + Menaquinol 7 [cytosol] + FAD [cytosol]

61. MNXR97037_e
   2 H+ [cytosol] + Menaquinol 7 [cytosol] + 0.5 O2 [cytosol] => Menaquinone 7 [cytosol] + H2O [cytosol] + 2 H+ [extracellular space]
   Genes: Soil535|Soil535.peg.4262 and Soil535|Soil535.peg.4264

62. MNXR101986_c
   2 H+ [cytosol] + Ubiquinol-8 [cytosol] + Nitrate [cytosol] => Nitrite [cytosol] + H2O [cytosol] + Ubiquinone-8 [cytosol] + 2 H+ [extracellular space]
   Genes: Soil535|Soil535.peg.3637

63. MNXR101993_c
   H+ [extracellular space] + Nitrate [extracellular space] <=> H+ [cytosol] + Nitrate [cytosol]
   Genes: Soil535|Soil535.peg.3638 or Soil535|Soil535.peg.541

64. MNXR102090_e
   O2 [extracellular space] <=> O2 [cytosol]
   Genes: none (spontaneous)

65. MNXR102222_e
   H2O [cytosol] + ATP [cytosol] + Ornithine [extracellular space] => H+ [cytosol] + ADP [cytosol] + Ornithine [cytosol] + Phosphate [cytosol]
   Genes: Soil535|Soil535.peg.1546 or (Soil535|Soil535.peg.147 and Soil535|Soil535.peg.2139)

66. MNXR102223_e
   Ornithine [extracellular space] <=> Ornithine [cytosol]
   Genes: Soil535|Soil535.peg.663

67. MNXR102307_e
   1,2-dihexadecanoyl-sn-glycerol 3-phosphate [cytosol] + H2O [cytosol] + ATP [cytosol] => H+ [cytosol] + ADP [cytosol] + Phosphate [cytosol] + 1,2-dihexadecanoyl-sn-glycerol 3-phosphate [extracellular space]
   Genes: Soil535|Soil535.peg.2204 or Soil535|Soil535.peg.4421

68. MNXR102441_e
   H2O [cytosol] + Phosphatidylethanolamine (didodecanoyl, n-C12:0) [cytosol] + ATP [cytosol] => H+ [cytosol] + ADP [cytosol] + Phosphate [cytosol] + Phosphatidylethanolamine (didodecanoyl, n-C12:0) [extracellular space]
   Genes: Soil535|Soil535.peg.2204 or Soil535|Soil535.peg.2648 or Soil535|Soil535.peg.4421

69. MNXR102442_e
   H2O [cytosol] + Phosphatidylethanolamine (ditetradecanoyl, n-C14:0) [cytosol] + ATP [cytosol] => H+ [cytosol] + ADP [cytosol] + Phosphate [cytosol] + Phosphatidylethanolamine (ditetradecanoyl, n-C14:0) [extracellular space]
   Genes: Soil535|Soil535.peg.2204 or Soil535|Soil535.peg.4421

70. MNXR102443_e
   H2O [cytosol] + ATP [cytosol] + Phosphatidylethanolamine (ditetradec-7-enoyl, n-C14:1) [cytosol] => H+ [cytosol] + ADP [cytosol] + Phosphate [cytosol] + Phosphatidylethanolamine (ditetradec-7-enoyl, n-C14:1) [extracellular space]
   Genes: Soil535|Soil535.peg.2204 or Soil535|Soil535.peg.4421

71. MNXR102444_e
   H2O [cytosol] + ATP [cytosol] + Phosphatidylethanolamine (dihexadecanoyl, n-C16:0) [cytosol] => H+ [cytosol] + ADP [cytosol] + Phosphate [cytosol] + Phosphatidylethanolamine (dihexadecanoyl, n-C16:0) [extracellular space]
   Genes: Soil535|Soil535.peg.2204 or Soil535|Soil535.peg.2648 or Soil535|Soil535.peg.4421

72. MNXR102445_e
   H2O [cytosol] + ATP [cytosol] + Phosphatidylethanolamine (dihexadec-9enoyl, n-C16:1) [cytosol] => H+ [cytosol] + ADP [cytosol] + Phosphate [cytosol] + Phosphatidylethanolamine (dihexadec-9enoyl, n-C16:1) [extracellular space]
   Genes: Soil535|Soil535.peg.2204 or Soil535|Soil535.peg.2648 or Soil535|Soil535.peg.4421

73. MNXR102450_e
   H2O [cytosol] + ATP [cytosol] + Phosphatidylethanolamine (dioctadecanoyl, n-C18:0) [cytosol] => H+ [cytosol] + ADP [cytosol] + Phosphate [cytosol] + Phosphatidylethanolamine (dioctadecanoyl, n-C18:0) [extracellular space]
   Genes: Soil535|Soil535.peg.2204 or Soil535|Soil535.peg.2648 or Soil535|Soil535.peg.4421

74. MNXR102459_e
   H2O [cytosol] + Phosphatidylethanolamine (dioctadec-11-enoyl, n-C18:1) [cytosol] + ATP [cytosol] => H+ [cytosol] + ADP [cytosol] + Phosphate [cytosol] + Phosphatidylethanolamine (dioctadec-11-enoyl, n-C18:1) [extracellular space]
   Genes: Soil535|Soil535.peg.2204 or Soil535|Soil535.peg.2648 or Soil535|Soil535.peg.4421

75. MNXR102516_e
   Phosphatidylglycerol (didodecanoyl, n-C12:0) [cytosol] + H2O [cytosol] + ATP [cytosol] => H+ [cytosol] + ADP [cytosol] + Phosphate [cytosol] + Phosphatidylglycerol (didodecanoyl, n-C12:0) [extracellular space]
   Genes: Soil535|Soil535.peg.2204 or Soil535|Soil535.peg.4421

76. MNXR102517_e
   H2O [cytosol] + ATP [cytosol] + Phosphatidylglycerol (ditetradecanoyl, n-C14:0) [cytosol] => H+ [cytosol] + ADP [cytosol] + Phosphate [cytosol] + Phosphatidylglycerol (ditetradecanoyl, n-C14:0) [extracellular space]
   Genes: Soil535|Soil535.peg.2204 or Soil535|Soil535.peg.4421

77. MNXR102518_e
   H2O [cytosol] + Phosphatidylglycerol (ditetradec-7-enoyl, n-C14:1) [cytosol] + ATP [cytosol] => H+ [cytosol] + ADP [cytosol] + Phosphate [cytosol] + Phosphatidylglycerol (ditetradec-7-enoyl, n-C14:1) [extracellular space]
   Genes: Soil535|Soil535.peg.2204 or Soil535|Soil535.peg.4421

78. MNXR102519_e
   H2O [cytosol] + ATP [cytosol] + Phosphatidylglycerol (dihexadecanoyl, n-C16:0) [cytosol] => H+ [cytosol] + ADP [cytosol] + Phosphate [cytosol] + Phosphatidylglycerol (dihexadecanoyl, n-C16:0) [extracellular space]
   Genes: Soil535|Soil535.peg.2204 or Soil535|Soil535.peg.4421

79. MNXR102520_e
   H2O [cytosol] + ATP [cytosol] + Phosphatidylglycerol (dihexadec-9-enoyl, n-C16:1) [cytosol] => H+ [cytosol] + ADP [cytosol] + Phosphate [cytosol] + Phosphatidylglycerol (dihexadec-9-enoyl, n-C16:1) [extracellular space]
   Genes: Soil535|Soil535.peg.2204 or Soil535|Soil535.peg.4421

80. MNXR102521_e
   H2O [cytosol] + ATP [cytosol] + Phosphatidylglycerol (dioctadecanoyl, n-C18:0) [cytosol] => H+ [cytosol] + ADP [cytosol] + Phosphate [cytosol] + Phosphatidylglycerol (dioctadecanoyl, n-C18:0) [extracellular space]
   Genes: Soil535|Soil535.peg.2204 or Soil535|Soil535.peg.4421

81. MNXR102524_e
   Phosphatidylglycerol (dioctadec-11-enoyl, n-C18:1) [cytosol] + H2O [cytosol] + ATP [cytosol] => H+ [cytosol] + ADP [cytosol] + Phosphate [cytosol] + Phosphatidylglycerol (dioctadec-11-enoyl, n-C18:1) [extracellular space]
   Genes: Soil535|Soil535.peg.2204 or Soil535|Soil535.peg.4421

82. MNXR102553_e
   H2O [cytosol] + ATP [cytosol] + Phosphatidylglycerophosphate (dihexadecanoyl, n-C16:0) [cytosol] => H+ [cytosol] + ADP [cytosol] + Phosphate [cytosol] + Phosphatidylglycerophosphate (dihexadecanoyl, n-C16:0) [extracellular space]
   Genes: Soil535|Soil535.peg.2204 or Soil535|Soil535.peg.2648 or Soil535|Soil535.peg.4421

83. MNXR102870_e
   H2O [cytosol] + ATP [cytosol] + Phosphate [extracellular space] => H+ [cytosol] + ADP [cytosol] + 2 Phosphate [cytosol]
   Genes: Soil535|Soil535.peg.1838 or Soil535|Soil535.peg.1846 or Soil535|Soil535.peg.2863 or (Soil535|Soil535.peg.1838 and Soil535|Soil535.peg.1847 and Soil535|Soil535.peg.2864)

84. MNXR104805_e
   NADH [cytosol] + NADP+ [cytosol] + 2 H+ [extracellular space] => 2 H+ [cytosol] + NADPH [cytosol] + NAD+ [cytosol]
   Genes: Soil535|Soil535.peg.132

85. MNXR105155_e
   H2O [cytosol] + ATP [cytosol] + Urea [extracellular space] => H+ [cytosol] + Urea [cytosol] + ADP [cytosol] + Phosphate [cytosol]
   Genes: Soil535|Soil535.peg.1282 and Soil535|Soil535.peg.1284 and Soil535|Soil535.peg.1285 and Soil535|Soil535.peg.1286 and Soil535|Soil535.peg.2763

86. MNXR105156_e
   Urea [extracellular space] <=> Urea [cytosol]
   Genes: Soil535|Soil535.peg.2015

87. MNXR100753_c
   2 H+ [cytosol] + H2 [cytosol] + Ubiquinone-8 [cytosol] => Ubiquinol-8 [cytosol] + 2 H+ [extracellular space]
   Genes: Soil535|Soil535.peg.4263 or Soil535|Soil535.peg.3202 or (Soil535|Soil535.peg.4262 and Soil535|Soil535.peg.1418)

88. MNXR136581_c
   H+ [cytosol] + Diphosphate [cytosol] => H+ [extracellular space] + PPi [extracellular space]
   Genes: Soil535|Soil535.peg.1067

89. MNXR96495_c
   H2O [cytosol] + ATP [cytosol] + Cd2 plus [cytosol] => H+ [cytosol] + ADP [cytosol] + Phosphate [cytosol] + Cd2 plus [extracellular space]
   Genes: Soil535|Soil535.peg.270 or Soil535|Soil535.peg.59 or Soil535|Soil535.peg.61 or Soil535|Soil535.peg.1878 or Soil535|Soil535.peg.2809

90. MNXR96498_c
   Cd2 plus [cytosol] + H+ [extracellular space] + Potassium [extracellular space] <=> H+ [cytosol] + Potassium [cytosol] + Cd2 plus [extracellular space]
   Genes: Soil535|Soil535.peg.276 or Soil535|Soil535.peg.4070 or Soil535|Soil535.peg.3944

91. MNXR100939_e
   Potassium [cytosol] + H+ [extracellular space] => H+ [cytosol] + Potassium [extracellular space]
   Genes: Soil535|Soil535.peg.4111 or Soil535|Soil535.peg.654

92. MNXR134967_e
   H+ [extracellular space] + Potassium [extracellular space] + Cadmium [cytosol] => H+ [cytosol] + Potassium [cytosol] + Cadmium [extracellular space]
   Genes: Soil535|Soil535.peg.4070

93. MNXR135740_e
   Cadmium [extracellular space] => Cadmium [cytosol]

94. MNXR134966_e
   H2O [cytosol] + ATP [cytosol] + Cadmium [cytosol] => H+ [cytosol] + ADP [cytosol] + Phosphate [cytosol] + Cadmium [extracellular space]
   Genes: Soil535|Soil535.peg.2809

95. MNXR135739_e
   H+ [extracellular space] + Cadmium [cytosol] => H+ [cytosol] + Cadmium [extracellular space]
   Genes: Soil535|Soil535.peg.3944

96. MNXR101907_e
   Potassium [cytosol] + Sodium [extracellular space] => Sodium [cytosol] + Potassium [extracellular space]
   Genes: Soil535|Soil535.peg.2945

97. MNXR96822_e
   Co2+ [cytosol] + H+ [extracellular space] + Potassium [extracellular space] => H+ [cytosol] + Potassium [cytosol] + Co2+ [extracellular space]
   Genes: Soil535|Soil535.peg.1883 or Soil535|Soil535.peg.675 or (Soil535|Soil535.peg.1883 and Soil535|Soil535.peg.675)

98. MNXR96862_e
   H2O [cytosol] + ATP [cytosol] + Co2+ [extracellular space] => H+ [cytosol] + ADP [cytosol] + Phosphate [cytosol] + Co2+ [cytosol]
   Genes: Soil535|Soil535.peg.1741 or Soil535|Soil535.peg.1742 or Soil535|Soil535.peg.3852 or (Soil535|Soil535.peg.1741 and Soil535|Soil535.peg.3692)

99. MNXR96820_e
   Co2+ [cytosol] + H+ [extracellular space] => H+ [cytosol] + Co2+ [extracellular space]
   Genes: Soil535|Soil535.peg.3944

100. MNXR96821_e
   Co2+ [cytosol] <=> Co2+ [extracellular space]
   Genes: Soil535|Soil535.peg.2073

101. export_MNXM90960
   Co2+ [cytosol] => Co2+ [extracellular space]

102. export_MNXM95
   Potassium [cytosol] => Potassium [extracellular space]

103. MNXR99507_e
   Fe2+ [cytosol] + H+ [extracellular space] + Potassium [extracellular space] => H+ [cytosol] + Potassium [cytosol] + Fe2+ [extracellular space]
   Genes: Soil535|Soil535.peg.1883 or Soil535|Soil535.peg.675 or (Soil535|Soil535.peg.1883 and Soil535|Soil535.peg.675)

104. MNXR99504_e
   H2O [cytosol] + ATP [cytosol] + Fe2+ [extracellular space] => H+ [cytosol] + Fe2+ [cytosol] + ADP [cytosol] + Phosphate [cytosol]
   Genes: Soil535|Soil535.peg.1504 or Soil535|Soil535.peg.3176

105. export_MNXM111
   Fe2+ [cytosol] => Fe2+ [extracellular space]

106. MNXR99502_e
   H2O [cytosol] + GTP [cytosol] + Fe2+ [extracellular space] => H+ [cytosol] + Fe2+ [cytosol] + GDP [cytosol] + Phosphate [cytosol]
   Genes: Soil535|Soil535.peg.1504

107. MNXR99501_e
   H+ [extracellular space] + Fe2+ [extracellular space] => H+ [cytosol] + Fe2+ [cytosol]
   Genes: Soil535|Soil535.peg.1998

108. MNXR100657_e
   H2O [cytosol] + ATP [cytosol] + Potassium [extracellular space] => ADP [cytosol] + Phosphate [cytosol] + Potassium [cytosol] + H+ [extracellular space]
   Genes: Soil535|Soil535.peg.3760

109. MNXR100950_e
   Potassium [extracellular space] => Potassium [cytosol]
   Genes: Soil535|Soil535.peg.941

110. MNXR100951_e
   H+ [extracellular space] + Potassium [extracellular space] => H+ [cytosol] + Potassium [cytosol]
   Genes: Soil535|Soil535.peg.368 and Soil535|Soil535.peg.729

111. MNXR138655_e
   Nickel [cytosol] + H+ [extracellular space] + Potassium [extracellular space] => H+ [cytosol] + Potassium [cytosol] + Nickel [extracellular space]
   Genes: Soil535|Soil535.peg.1883 or Soil535|Soil535.peg.675 or (Soil535|Soil535.peg.1883 and Soil535|Soil535.peg.675)

112. MNXR134803_e
   H2O [cytosol] + ATP [cytosol] + Nickel [extracellular space] => H+ [cytosol] + Nickel [cytosol] + ADP [cytosol] + Phosphate [cytosol]
   Genes: Soil535|Soil535.peg.1457 or Soil535|Soil535.peg.3852 or Soil535|Soil535.peg.629

113. MNXR135901_e
   Nickel [cytosol] + H+ [extracellular space] => H+ [cytosol] + Nickel [extracellular space]
   Genes: Soil535|Soil535.peg.3944

114. MNXR105279_e
   Zinc [cytosol] + H+ [extracellular space] + Potassium [extracellular space] => H+ [cytosol] + Potassium [cytosol] + Zinc [extracellular space]
   Genes: Soil535|Soil535.peg.4070

115. MNXR105281_e
   H2O [cytosol] + ATP [cytosol] + Zinc [extracellular space] => H+ [cytosol] + Zinc [cytosol] + ADP [cytosol] + Phosphate [cytosol]
   Genes: Soil535|Soil535.peg.111 or Soil535|Soil535.peg.1457 or Soil535|Soil535.peg.3431 or Soil535|Soil535.peg.60

116. MNXR105277_e
   Zinc [cytosol] + H2O [cytosol] + ATP [cytosol] => H+ [cytosol] + ADP [cytosol] + Phosphate [cytosol] + Zinc [extracellular space]
   Genes: Soil535|Soil535.peg.2809

117. MNXR105278_e
   Zinc [cytosol] + H+ [extracellular space] => H+ [cytosol] + Zinc [extracellular space]
   Genes: Soil535|Soil535.peg.3944

118. MNXR100657_c
   H2O [cytosol] + ATP [cytosol] + Potassium [extracellular space] => H+ [cytosol] + ADP [cytosol] + Phosphate [cytosol] + Potassium [cytosol]
   Genes: Soil535|Soil535.peg.3761 or Soil535|Soil535.peg.3762 or Soil535|Soil535.peg.3760